Reactions with no subsystem in Bacillus subtilis (strain BSn5) (part 6 of 6)
Subsystem of Path2Models BMID000000140379, a genome-scale metabolic model of Bacillus subtilis (strain BSn5). It holds 798 reactions and 523 genes.

671. MNXR20028_i, EC 4.2.99.18
   a 3'-terminal unsaturated sugar + a 5'-phosphopolynucleotide <=> a DNA containing abasic site  (intracellular)
   Genes: MetaCyc_GHCY_327_MONOMER

672. MNXR61737_i, EC 3.2.2.17
   a DNA containing pyrimidine dimer + H2O <=> a DNA containing abasic site  (intracellular)
   Genes: MetaCyc_GHCY_1819_MONOMER

673. MNXR62919_i, EC 3.1.3.27
   H2O + phosphatidylglycerophosphate (1-octadecenoyl(9Z), 2-palmitoyl) <=> phosphate + 1-18:1-2-16:0-phosphatidylglycerol  (intracellular)
   Genes: MetaCyc_GHCY_273_MONOMER or MetaCyc_GHCY_1429_MONOMER

674. MNXR62124_i
   (S)-4,5-dihydroxypentane-2,3-dione <=> (2R,4S)-2-methyl-2,4-dihydroxydihydrofuran-3-one  (intracellular)

675. MNXR62125_i
   H2O + (2R,4S)-2-methyl-2,4-dihydroxydihydrofuran-3-one <=> (2R,4S)-2-methyltetrahydrofuran-2,3,3,4-tetrol  (intracellular)

676. MNXR61653_i, EC 3.1.26.11
   H2O + a tRNA precursor <=> mature tRNA + a single-stranded oligoribonucleotide  (intracellular)
   Genes: MetaCyc_GHCY_487_MONOMER

677. MNXR49662_i, EC 3.2.1.4
   cellodextrin <=> cellulose + H2O  (intracellular)
   Genes: MetaCyc_GHCY_81_MONOMER or MetaCyc_GHCY_1042_MONOMER or MetaCyc_GHCY_3479_MONOMER

678. MNXR62242_i, EC 3.1.3.62
   H2O + 1D-myo-inositol hexakisphosphate <=> phosphate + D-myo-inositol (1,2,3,4,5)-pentakisphosphate  (intracellular)
   Genes: MetaCyc_GHCY_256_MONOMER

679. ATP:1,6-anhydro-N-acetylmuramate 6-phosphotransferase, EC 2.7.1.170
   H2O + 1,6-anhydro-N-acetyl-beta-muramate + ATP <=> H(+) + N-acetyl-beta-muramate 6-phosphate + ADP  (intracellular)
   KEGG R09640

680. MNXR24256_i, EC 5.1.3.-, 5.1.3.n3
   beta-L-rhamnopyranose <=> alpha-L-rhamnopyranose  (intracellular)
   Genes: MetaCyc_GHCY_1315_MONOMER

681. MNXR21967_i, EC 3.2.1.172
   H2O + 2-O-(4-deoxy-beta-L-threo-hex-4-enopyranuronosyl)-alpha-L-rhamnopyranose <=> alpha-L-rhamnopyranose + 5-dehydro-4-deoxy-D-glucuronate  (intracellular)
   Genes: MetaCyc_GHCY_1175_MONOMER

682. MNXR62415_i, EC 3.2.1.52
   H2O + an N-acetyl-D-galactosalaminyl-[glycoprotein] <=> Polysaccharide + N-acetyl-beta-D-galactosamine  (intracellular)
   Genes: MetaCyc_GHCY_2536_MONOMER

683. MNXR20792_i
   (S)-4,5-dihydroxypentane-2,3-dione <=> (2S,4S)-2-methyl-2,4-dihydroxydihydrofuran-3-one  (intracellular)

684. MNXR20794_i
   H2O + (2S,4S)-2-methyl-2,4-dihydroxydihydrofuran-3-one <=> (2S,4S)-2-methyl-2,3,3,4-tetrahydroxytetrahydrofuran  (intracellular)

685. MNXR24228_i, EC 3.5.1.28
   GlcNAc-1,6-anhMurNAc-L-Ala-γ-D-Glu-DAP-D-Ala + H2O <=> N-acetyl-β-D-glucosamine(anhydrous)-N-acetylmuramate + L-alanyl-gamma-D-glutamyl-meso-diaminopimelate-D-alanine  (intracellular)
   Genes: MetaCyc_GHCY_524_MONOMER or MetaCyc_GHCY_683_MONOMER or MetaCyc_GHCY_710_MONOMER or MetaCyc_GHCY_1767_MONOMER or MetaCyc_GHCY_2507_MONOMER or MetaCyc_GHCY_3042_MONOMER or MetaCyc_GHCY_3724_MONOMER or MetaCyc_GHCY_4246_MONOMER

686. MNXR63890_i, EC 3.2.1.52
   N-acetyl-beta-D-glucosamine + 1,6-anhydro-N-acetyl-beta-muramate <=> N-acetyl-β-D-glucosamine(anhydrous)-N-acetylmuramate + H2O  (intracellular)
   Genes: MetaCyc_GHCY_2536_MONOMER

687. MNXR26737_i, EC 3.4.17.13
   H2O + L-alanyl-gamma-D-glutamyl-meso-diaminopimelate-D-alanine <=> L-alanyl-gamma-D-glutamyl-meso-diaminopimelate + D-alanine zwitterion  (intracellular)
   Genes: MetaCyc_GHCY_3784_MONOMER

688. MNXR21182_i
   4 H2O + 2 a peptidoglycan dimer (mycobacteria) <=> H(+) + a peptidoglycan with D,D cross-links (mycobacteria) + 4 D-alanine zwitterion + ω, mono-trans,octa-cis-decaprenyl diphosphate  (intracellular)
   Genes: MetaCyc_GHCY_325_MONOMER

689. MNXR21372_i, EC 2.4.1.-
   H(+) + ω, mono-trans,octa-cis-decaprenyl diphosphate + a peptidoglycan dimer (mycobacteria) <=> 2 N-acetylglucosamine--N-acetylmuramyl-(pentapeptide) pyrophosphoryl-decaprenol  (intracellular)
   Genes: MetaCyc_GHCY_325_MONOMER

690. MNXR62270_i, EC 2.4.1.227
   H(+) + N-acetylglucosamine--N-acetylmuramyl-(pentapeptide) pyrophosphoryl-decaprenol + UDP <=> N-acetylmuramoyl-pentapeptide-diphospho-decaprenol + UDP-N-acetyl-alpha-D-glucosamine(2-)  (intracellular)
   Genes: MetaCyc_GHCY_4023_MONOMER

691. MNXR62269_i, EC 2.7.8.-
   UDP-N-acetylmuramoyl-L-alanyl-D-glutamyl-6-carboxy-L-lysyl-D-alanyl-D-alanine + trans,octacis-decaprenyl phosphate <=> N-acetylmuramoyl-pentapeptide-diphospho-decaprenol + UMP(2-)  (intracellular)
   Genes: MetaCyc_GHCY_4020_MONOMER

692. UDP-N-acetyl-D-glucosamine:undecaprenyl-phosphate N-acetyl-D-glucosamine phosphotransferase, EC 2.7.8.33
   UDP-N-acetyl-alpha-D-glucosamine(2-) + ditrans,octacis-undecaprenyl phosphate <=> N-acetyl-D-glucosaminyldiphospho-ditrans,octacis-undecaprenol + UMP(2-)  (intracellular)
   Genes: MetaCyc_GHCY_1758_MONOMER
   KEGG R08856

693. MNXR37391_i, EC 2.7.8.13
   ditrans,octacis-undecaprenyl phosphate + UDP-N-acetylmuramoyl-L-alanyl-γ-D-glutamyl-L-lysyl-D-alanine <=> N-acetylmuramoyl-L-alanyl-γ-D-glutamyl-L-lysyl- D-alanyl-diphosphoundecaprenol + UMP(2-)  (intracellular)
   Genes: MetaCyc_GHCY_4020_MONOMER

694. MNXR62354_i, EC 2.4.1.227
   H(+) + N-acetylmuramoyl-L-alanyl-D-glutamyl-L-lysyl-D-alanine-diphosphoundecaprenyl-N-acetylglucosamine + UDP <=> N-acetylmuramoyl-L-alanyl-γ-D-glutamyl-L-lysyl- D-alanyl-diphosphoundecaprenol + UDP-N-acetyl-alpha-D-glucosamine(2-)  (intracellular)
   Genes: MetaCyc_GHCY_4023_MONOMER

695. MNXR36198_i, EC 2.7.8.13
   UDP-N-acetylmuramoyl-L-alanyl-gamma-D-glutamyl-L-lysyl-D-alanyl-D-alanine(3-) + ditrans,octacis-undecaprenyl phosphate <=> undecaprenyldiphosphonato-N-acetylmuramoyl-L-alanyl-D-gamma-glutamyl-L-lysyl-D-alanyl-D-alanine + UMP(2-)  (intracellular)
   Genes: MetaCyc_GHCY_4020_MONOMER

696. RXN-14025
   UMP(2-) + H2O <=> uridine + phosphate  (intracellular)

697. UDP-N-acetyl-D-mannosamine:N-acetyl-beta-D-glucosaminyldiphosphoundecaprenol beta-1,4-N-acetylmannosaminyltransferase, EC 2.4.1.187
   H(+) + UDP + N-acetyl-beta-D-mannosaminyl-(1->4)-N-acetyl-D-glucosaminyl undecaprenyl diphosphate <=> N-acetyl-D-glucosaminyldiphospho-ditrans,octacis-undecaprenol + UDP-N-acetyl-alpha-D-mannosamine  (intracellular)
   Genes: MetaCyc_GHCY_1778_MONOMER
   KEGG R05566, R06129

698. MNXR21181_i
   4 H2O + 2 a peptidoglycan dimer (mycobacteria) <=> H(+) + a peptidoglycan with L,D cross-links (mycobacteria) + 4 D-alanine zwitterion + ω, mono-trans,octa-cis-decaprenyl diphosphate  (intracellular)

699. MNXR62356_i, EC 3.4.16.-
   H(+) + a peptidoglycan tetramer with L,D cross-links (L-lys-D-Asn-L-Lys) + 4 D-alanine zwitterion + Undecaprenyl diphosphate <=> 2 a peptidoglycan dimer (tetrapeptide) + 3 H2O  (intracellular)

700. UDP-N-acetylmuramoyl-L-alanyl-D-glutamyl-6-carboxy-L-lysyl-D-alanyl-D-alanine carboxypeptidase, EC 3.4.17.8
   D-alanine zwitterion + UDP-N-acetylmuramoyl-L-alanyl-D-glutamyl-meso-2,6-diaminoheptanedioate-D-alanine(4-) <=> UDP-N-acetylmuramoyl-L-alanyl-D-glutamyl-6-carboxy-L-lysyl-D-alanyl-D-alanine + H2O  (intracellular)
   Genes: MetaCyc_GHCY_104_MONOMER or MetaCyc_GHCY_232_MONOMER or MetaCyc_GHCY_415_MONOMER or MetaCyc_GHCY_448_MONOMER or MetaCyc_GHCY_2344_MONOMER
   KEGG R08850

701. MNXR62278_i, EC 3.4.16.4
   H(+) + a peptidoglycan with D,D cross-link (S. aureus) + 4 D-alanine zwitterion + Undecaprenyl diphosphate <=> 2 a peptidoglycan dimer (S. aureus) + 3 H2O  (intracellular)
   Genes: MetaCyc_GHCY_104_MONOMER or MetaCyc_GHCY_232_MONOMER or MetaCyc_GHCY_415_MONOMER or MetaCyc_GHCY_448_MONOMER or MetaCyc_GHCY_2344_MONOMER

702. MNXR62347_i, EC 2.4.1.129
   H(+) + a peptidoglycan dimer (S. aureus) + Undecaprenyl diphosphate <=> 2 undecaprenyldiphospho-N-acetyl-(N-acetylglucosaminyl)muramoyl-L-alanyl-D-isoglutaminyl-(glycyl)5-L-lysyl-D-alanyl-D-alanine  (intracellular)
   Genes: MetaCyc_GHCY_325_MONOMER

703. MNXR62348_i, EC 3.4.16.4
   a peptidoglycan dimer (meso-diaminopimelate containing) + 2 H2O <=> a peptidoglycan with D,D cross-links (meso-diaminopimelate containing) + 2 D-alanine zwitterion + Undecaprenyl diphosphate  (intracellular)
   Genes: MetaCyc_GHCY_104_MONOMER or MetaCyc_GHCY_232_MONOMER or MetaCyc_GHCY_415_MONOMER or MetaCyc_GHCY_448_MONOMER or MetaCyc_GHCY_2344_MONOMER

704. MNXR62358_i, EC 3.4.16.4
   H(+) + a peptidoglycan with D,D cross-link (E. faecium) + 4 D-alanine zwitterion + Undecaprenyl diphosphate <=> 2 a peptidoglycan dimer (E. faeciums) + 3 H2O  (intracellular)
   Genes: MetaCyc_GHCY_104_MONOMER or MetaCyc_GHCY_232_MONOMER or MetaCyc_GHCY_415_MONOMER or MetaCyc_GHCY_448_MONOMER or MetaCyc_GHCY_2344_MONOMER

705. MNXR62357_i, EC 2.4.1.129
   H(+) + a peptidoglycan dimer (E. faeciums) + Undecaprenyl diphosphate <=> 2 N-acetylmuramoyl-L-alanyl-D-isoglutaminyl-N-(β-D-asparaginyl)-L-lysyl-D-alanyl-D-alanine-diphosphoundecaprenyl-N-acetylglucosamine  (intracellular)
   Genes: MetaCyc_GHCY_325_MONOMER

706. MNXR19851_i, EC 3.4.16.4
   D-alanine zwitterion + a N-acetylglucosamine--N-acetylmuramyl-(tetrapeptide) pyrophosphoryl-undecaprenol <=> a lipid II + H2O  (intracellular)
   Genes: MetaCyc_GHCY_104_MONOMER or MetaCyc_GHCY_232_MONOMER or MetaCyc_GHCY_415_MONOMER or MetaCyc_GHCY_448_MONOMER or MetaCyc_GHCY_2344_MONOMER

707. MNXR35070_i, EC 3.4.17.14
   D-alanine zwitterion + UDP-N-acetylmuramoyl-L-alanyl-γ-D-glutamyl-L-lysyl-D-alanine <=> UDP-N-acetylmuramoyl-L-alanyl-gamma-D-glutamyl-L-lysyl-D-alanyl-D-alanine(3-) + H2O  (intracellular)
   Genes: MetaCyc_GHCY_104_MONOMER or MetaCyc_GHCY_232_MONOMER or MetaCyc_GHCY_415_MONOMER or MetaCyc_GHCY_448_MONOMER or MetaCyc_GHCY_2344_MONOMER

708. MNXR26369_i, EC 6.3.2.10
   H(+) + UDP-N-acetylmuramoyl-L-alanyl-gamma-D-glutamyl-L-lysyl-D-alanyl-D-alanine(3-) + ADP + phosphate <=> ATP + D-alanyl-D-alanine + UDP-N-acetylmuramoyl-L-alanyl-D-gamma-glutamyl-L-lysine(3-)  (intracellular)
   Genes: MetaCyc_GHCY_2833_MONOMER

709. MNXR19855_i, EC 3.4.17.13
   D-alanine zwitterion + N-Acetyl-D-glucosaminyl-N-acetylmuramoyl-L-Ala-D-glutamyl-6-carboxy-L-lysine <=> N-Acetyl-D-glucosaminyl-N-acetylmuramoyl-L-Ala-D-glutamyl-6-carboxy-L-lysyl-D-alanine + H2O  (intracellular)
   Genes: MetaCyc_GHCY_3784_MONOMER

710. MNXR63920_i, EC 2.4.1.129
   H(+) + a peptidoglycan dimer (meso-diaminopimelate containing) + Undecaprenyl diphosphate <=> 2 N-acetylmuramoyl-L-alanyl-D-glutamyl-meso-2,6-diaminopimelyl-D-alanyl-D-alanine-diphosphoundecaprenyl-N-acetylglucosamine  (intracellular)
   Genes: MetaCyc_GHCY_325_MONOMER

711. MNXR61525_i, EC 2.4.1.129
   undecaprenyldiphosphonato-N-acetyl-(N-acetylglucosaminyl)muramoyl-L-alanyl-gamma-D-glutamyl-L-lysyl-D-alanyl-D-alanine + peptidoglycan <=> peptidoglycan + Undecaprenyl diphosphate  (intracellular)
   Genes: MetaCyc_GHCY_325_MONOMER

712. MNXR64195_i, EC 2.7.8.-
   a prenyl-P-P-GlcNAc-ManNAc-P-Gro-(P-Gro)m-(Glc)n + peptidoglycan <=> a peptidoglycan-P-GlcNAc-ManNAc-P-Gro-(P-Gro)m(Glc)n + ditrans,octacis-undecaprenyl phosphate  (intracellular)

713. MNXR62645_i, EC 3.2.1.52
   H2O + beta-D-GlcpNAc-(1->4)-beta-D-GlcpNAc-(1->4)-beta-D-GlcpNAc <=> N-acetyl-D-glucosamine + N,N'-diacetylchitobiose  (intracellular)
   Genes: MetaCyc_GHCY_2536_MONOMER

714. MNXR23438_i
   H2O + 7H-purine <=> 2 H(+) + 8-hydroxypurine  (intracellular)

715. MNXR23439_i
   H2O + 8-hydroxypurine <=> 6,8-dihydroxypurine  (intracellular)

716. MNXR23436_i
   H2O + hypoxanthine <=> 6,8-dihydroxypurine  (intracellular)

717. MNXR63612_i
   H2O + 6,8-dihydroxypurine <=> 4 H(+) + urate  (intracellular)

718. MNXR24194_i, EC 5.99.1.-
   a DNA segment <=> a DNA segment in reverse orientation  (intracellular)
   Genes: MetaCyc_GHCY_4195_MONOMER

719. MNXR23440_i
   H2O + 7H-purine <=> 2 H(+) + hypoxanthine  (intracellular)

720. MNXR24324_i, EC 3.1.13.1
   AMP + RNase II substrate with no poly-A tail <=> RNase II poly-A substrate mRNA  (intracellular)
   Genes: MetaCyc_GHCY_89_MONOMER or MetaCyc_GHCY_3947_MONOMER or MetaCyc_GHCY_4181_MONOMER

721. MNXR62226_i, EC 4.1.2.25
   glycolaldehyde + 2-amino-6-(hydroxymethyl)-7,8-dihydropteridin-4-ol <=> 7,8-dihydromonapterin  (intracellular)
   Genes: MetaCyc_GHCY_2424_MONOMER

722. MNXR24190_i, EC 6.5.1.-
   a 3' half-tRNA molecule with a hydroxyl on its 5' end <=> a ligated tRNA  (intracellular)
   Genes: MetaCyc_GHCY_1160_MONOMER

723. MNXR62778_i
   H(+) + H2O + N-methylmyosmine <=> H(+) + pseudooxynicotine  (intracellular)

724. MNXR61658_i, EC 3.1.26.8
   5S rRNA precursor + 2 H2O <=> a mature 5S-rRNA + 2 oligonucleotide  (intracellular)
   Genes: MetaCyc_GHCY_2385_MONOMER

725. MNXR61727_i, EC 3.2.1.8
   H2O + a (1→4)-β-D-xylan <=> xylotetraose  (intracellular)
   Genes: MetaCyc_GHCY_84_MONOMER or MetaCyc_GHCY_157_MONOMER

726. MNXR61705_i, EC 3.2.1.37
   H2O + xylotetraose <=> beta-D-xylose  (intracellular)
   Genes: MetaCyc_GHCY_18_MONOMER

727. MNXR4586_i, EC 2.7.1.16, 2.7.1.47
   H(+) + D-ribulose 5-phosphate(2-) + ADP <=> ATP + D-ribulose  (intracellular)

728. MNXR19561_i, EC 2.7.10.1, 2.7.10.2
   H(+) + ADP + a protein-L-tyrosine phosphate <=> ATP + a [protein]-L-tyrosine  (intracellular)
   Genes: MetaCyc_GHCY_1643_MONOMER or MetaCyc_GHCY_1827_MONOMER

729. MNXR20666_i, EC 3.1.3.48
   H2O + a protein-L-tyrosine phosphate <=> a [protein]-L-tyrosine + phosphate  (intracellular)
   Genes: MetaCyc_GHCY_1826_MONOMER or MetaCyc_GHCY_1901_MONOMER or MetaCyc_GHCY_3230_MONOMER

730. MNXR63871_i
   ADP + single-stranded DNA + phosphate <=> a supercoiled duplex DNA + ATP  (intracellular)
   Genes: MetaCyc_GHCY_333_MONOMER or MetaCyc_GHCY_398_MONOMER or MetaCyc_GHCY_2267_MONOMER or MetaCyc_GHCY_3105_MONOMER or MetaCyc_GHCY_3650_MONOMER or MetaCyc_GHCY_4089_MONOMER

731. D-ribose pyranase, EC 5.-.-.-, 5.4.99.-, 5.5.1.n1
   beta-D-ribopyranose <=> beta-D-ribose  (intracellular)
   Genes: MetaCyc_GHCY_1795_MONOMER
   KEGG R08247

732. MNXR9190_i, EC 5.4.99.25
   a tRNA pseudouridine55 <=> a tRNA uridine55  (intracellular)
   Genes: MetaCyc_GHCY_3628_MONOMER or MetaCyc_GHCY_4047_MONOMER

733. MNXR61582_i, EC 2.4.1.52
   H(+) + UDP + O-alpha-D-glucosyl poly(glycerol phosphate) polymer <=> UDP-D-glucose(2-) + poly(glycerol phosphate)  (intracellular)
   Genes: MetaCyc_GHCY_1776_MONOMER

734. MNXR64194_i, EC 2.4.1.52
   a prenyl-P-P-GlcNAc-ManNAc-P-Gro-(P-Gro)m-(Glc)n + UDP <=> a prenyl-P-P-GlcNAc-ManNAc-P-Gro-(P-Gro)n + UDP-D-glucose(2-)  (intracellular)
   Genes: MetaCyc_GHCY_1776_MONOMER

735. MNXR24798_i, EC 2.7.8.12
   a prenyl-P-P-GlcNAc-ManNAc-P-Gro-(P-Gro)n + CDP-glycerol(2-) <=> a prenyl-P-P-GlcNAc-ManNAc-P-Gro-(P-Gro)n + CMP  (intracellular)
   Genes: MetaCyc_GHCY_1775_MONOMER

736. MNXR20037_i, EC 5.3.3.14
   a cis-Δ3-decenoyl-[acp] <=> a trans-Δ2-decenoyl-[acp]  (intracellular)

737. MNXR61838_i, EC 5.99.1.3
   ATP + double-stranded DNA <=> a negatively supercoiled DNA + ADP + phosphate  (intracellular)
   Genes: MetaCyc_GHCY_2335_MONOMER or MetaCyc_GHCY_2336_MONOMER

738. MNXR20040_i, EC 5.99.1.2
   a negatively supercoiled DNA <=> a relaxed DNA  (intracellular)
   Genes: MetaCyc_GHCY_76_MONOMER or MetaCyc_GHCY_77_MONOMER or MetaCyc_GHCY_2801_MONOMER or MetaCyc_GHCY_4114_MONOMER

739. MNXR19809_i, EC 3.2.1.99
   a (1->5)-α-L-arabinan oligosaccharide <=> an L-arabinan + H2O  (intracellular)
   Genes: MetaCyc_GHCY_1041_MONOMER

740. MNXR19579_i, EC 2.7.13.3
   H(+) + a protein N-phospho-L-histidine + ADP <=> ATP + a [protein]-L-histidine  (intracellular)
   Genes: MetaCyc_GHCY_1354_MONOMER

741. MNXR61714_i, EC 3.2.1.55
   H2O + a (1->5)-α-L-arabinan oligosaccharide <=> beta-L-arabinofuranose  (intracellular)
   Genes: MetaCyc_GHCY_1010_MONOMER or MetaCyc_GHCY_1032_MONOMER

742. MNXR22554_i, EC 3.5.3.1
   H(+) + urea + L-canaline <=> L-canavanine + H2O  (intracellular)
   Genes: MetaCyc_GHCY_2245_MONOMER

743. MNXR19906_i, EC 3.4.21.88
   cleaved repressor LexA <=> repressor LexA  (intracellular)
   Genes: MetaCyc_GHCY_50_MONOMER

744. MNXR24206_i, EC 2.7.7.-
   an insertion sequence element IS30 <=> an insertion sequence IS30 with integrated transposon  (intracellular)
   Genes: MetaCyc_GHCY_2237_MONOMER

745. MNXR32942_i, EC 5.3.1.5
   aldehydo-D-xylose <=> D-xylulose  (intracellular)
   Genes: MetaCyc_GHCY_20_MONOMER

746. MNXR5372_i, EC 2.7.1.17
   H(+) + D-xylulose 5-phosphate(2-) + ADP <=> ATP + D-xylulose  (intracellular)
   Genes: MetaCyc_GHCY_21_MONOMER

747. MNXR21965_i, EC 3.2.1.171
   H2O + a rhamnogalacturonan type I <=> [rhamnogalacturonan I oligosaccharide]-β-D-galacturonate + α-L-rhamnose-[rhamnogalacturonan I oligosaccharide]  (intracellular)
   Genes: MetaCyc_GHCY_3143_MONOMER

748. MNXR63918_i, EC 3.1.2.-
   H2O + 3-trans,5-cis-tetradecadienoyl-CoA <=> H(+) + CoA + 3-trans,5-cis-tetradecadienoate  (intracellular)
   Genes: MetaCyc_GHCY_70_MONOMER

749. MNXR20567_i, EC 2.7.1.59
   H(+) + N-acetyl-D-glucosamine 6-phosphate + ADP <=> N-acetyl-beta-D-glucosamine + ATP  (intracellular)

750. MNXR61645_i, EC 3.1.21.1
   double-stranded DNA <=> a 5' phosphodinucleotide + a 5'-phosphooligonucleotide  (intracellular)
   Genes: MetaCyc_GHCY_22_MONOMER

751. MNXR64193_i, EC 2.7.8.-
   H(+) + 6-O-(1-glycerylphosphonato)-N-acetyl-beta-D-mannosaminyl-(1->4)-N-acetyl-beta-D-glucosaminyl undecaprenyl diphosphate + CMP <=> N-acetyl-beta-D-mannosaminyl-(1->4)-N-acetyl-D-glucosaminyl undecaprenyl diphosphate + CDP-glycerol(2-)  (intracellular)
   Genes: MetaCyc_GHCY_1779_MONOMER

752. MNXR20621_i, EC 1.11.1.7
   2 H2O + 2 a phenoxyl radical of a phenolic donor <=> a phenolic donor + hydrogen peroxide  (intracellular)
   Genes: MetaCyc_GHCY_280_MONOMER or MetaCyc_GHCY_1983_MONOMER or MetaCyc_GHCY_3067_MONOMER

753. MNXR37688_i, EC 6.2.1.26
   ADP + phosphate + 4-(2'-carboxyphenyl)-4-oxobutyryl-CoA <=> CoA + 2-succinatobenzoate + ATP  (intracellular)
   Genes: MetaCyc_GHCY_1242_MONOMER

754. MNXR20038_i, EC 5.3.4.1
   a protein with correct disulfide bonds <=> a protein with incorrect disulfide bonds  (intracellular)
   Genes: MetaCyc_GHCY_3877_MONOMER or MetaCyc_GHCY_3917_MONOMER

755. MNXR61716_i, EC 3.2.1.6
   beta-D-Glucan <=> a β-D-glucan with a C3-substituted glucose  (intracellular)
   Genes: MetaCyc_GHCY_2130_MONOMER

756. MNXR21218_i, EC 1.11.2.-
   H2O + phenoxy radical VI <=> 2 H(+) + phenoxy radical VII + hydrogen peroxide  (intracellular)
   Genes: MetaCyc_GHCY_280_MONOMER or MetaCyc_GHCY_3067_MONOMER

757. MNXR21219_i, EC 1.11.2.-
   H2O + phenoxy radical VI <=> phenoxy radical VIII + hydrogen peroxide  (intracellular)
   Genes: MetaCyc_GHCY_280_MONOMER or MetaCyc_GHCY_3067_MONOMER

758. MNXR55552_i, EC 2.7.6.5
   H(+) + guanosine 3',5'-bis(diphosphate) + AMP <=> ATP + GDP(2-)  (intracellular)
   Genes: MetaCyc_GHCY_913_MONOMER

759. MNXR63988_i, EC 1.17.4.-
   H2O + dGDP + an oxidized NrdH glutaredoxin-like protein <=> GDP(2-) + a reduced NrdH glutaredoxin-like protein  (intracellular)

760. MNXR62119_i, EC 1.17.4.-
   CDP + an oxidized NrdH glutaredoxin-like protein <=> H2O + dCDP + a reduced NrdH glutaredoxin-like protein  (intracellular)

761. MNXR63986_i, EC 1.17.4.-
   UDP + a reduced NrdH glutaredoxin-like protein <=> H2O + dUDP + an oxidized NrdH glutaredoxin-like protein  (intracellular)

762. MNXR63987_i, EC 1.17.4.-
   H2O + dADP + an oxidized NrdH glutaredoxin-like protein <=> ADP + a reduced NrdH glutaredoxin-like protein  (intracellular)

763. MNXR36879_i, EC 3.2.1.132
   chitosan <=> a chitosan fragment  (intracellular)
   Genes: MetaCyc_GHCY_824_MONOMER

764. MNXR63919_i
   3-trans,5-cis-tetradecadienoyl-CoA <=> 2-trans,5-cis-tetradecadienoyl-CoA  (intracellular)

765. MNXR24269_i
   H2O + 2-trans,5-cis-tetradecadienoyl-CoA <=> 3-hydroxy-5-cis-tetradecenoyl-CoA  (intracellular)
   Genes: MetaCyc_GHCY_1487_MONOMER

766. MNXR63637_i, EC 2.6.1.-
   H(+) + an aminated amine donor + vanillin <=> vanillylamine + a deaminated amine donor  (intracellular)
   Genes: MetaCyc_GHCY_1631_MONOMER

767. MNXR21193_i, EC 4.1.99.14
   2 H(+) + (5R)-5,6-dihydro-5-(thymidin-7-yl)thymidine (in DNA) <=> thymidylyl-(3'-5')-thymidylate (in DNA)  (intracellular)
   Genes: MetaCyc_GHCY_3888_MONOMER

768. MNXR19655_i, EC 3.1.22.4
   DNA combined with exogenous DNA to form a recombinational junction <=> resolution of recombinational junction formation of two intact strands  (intracellular)
   Genes: MetaCyc_GHCY_748_MONOMER

769. MNXR24139_i, EC 3.2.2.23
   an AP(apurinic or apyrimidinic) site created by glycosylic bond cleavage <=> a damaged DNA (purine or pyrimidine)  (intracellular)
   Genes: MetaCyc_GHCY_1068_MONOMER

770. MNXR5448_i, EC 2.7.1.16
   H(+) + ADP + L-ribulose 5-phosphate(2-) <=> ATP + L-ribulose  (intracellular)
   Genes: MetaCyc_GHCY_1039_MONOMER

771. MNXR62122_i, EC 2.7.1.16
   H(+) + L-xylulose 5-phosphate(2-) + ADP <=> L(or D)-ribulose + ATP  (intracellular)
   Genes: MetaCyc_GHCY_1039_MONOMER

772. MNXR63914_i, EC 3.2.1.-
   alpha-lactose <=> beta-(1->6)-galactobiose  (intracellular)
   Genes: MetaCyc_GHCY_1621_MONOMER

773. MNXR63873_i, EC 2.7.7.-
   single-stranded DNA <=> a short RNA Segment  (intracellular)
   Genes: MetaCyc_GHCY_629_MONOMER

774. MNXR24231_i, EC 5.1.1.-, 5.1.1.n1
   L-alanyl-D-glutamate <=> L-alanyl-L-glutamate  (intracellular)
   Genes: MetaCyc_GHCY_3785_MONOMER

775. MNXR2316_i, EC 6.3.3.2
   (6R)-5,10-methenyltetrahydrofolate + ADP + phosphate <=> (6S)-5-formyltetrahydrofolate(2-) + ATP  (intracellular)
   Genes: MetaCyc_GHCY_599_MONOMER

776. MNXR48354_i, EC 5.4.99.12
   a tRNA pseudouridine38-40 <=> a tRNA uridine38-40  (intracellular)
   Genes: MetaCyc_GHCY_4169_MONOMER or MetaCyc_GHCY_2502_MONOMER

777. MNXR22021_i, EC 3.1.1.1
   H2O + salicyl-6-hydroxy-2-cyclohexene-on-oyl <=> H(+) + salicyl alcohol + 6-hydroxy-2-cyclohexen-one-carboxylate  (intracellular)
   Genes: MetaCyc_GHCY_1569_MONOMER

778. MNXR22022_i, EC 3.1.1.1
   H2O + benzyl-6-hydroxy-2-cyclohexene-on-oyl <=> H(+) + benzyl alcohol + 6-hydroxy-2-cyclohexen-one-carboxylate  (intracellular)
   Genes: MetaCyc_GHCY_1569_MONOMER

779. MNXR49336_i, EC 5.2.1.8
   peptidylproline (ω = 180) <=> peptidylproline (ω = 0)  (intracellular)
   Genes: MetaCyc_GHCY_435_MONOMER or MetaCyc_GHCY_980_MONOMER

780. MNXR61873_i, EC 3.1.1.29
   H2O + N-substituted aminoacyl-tRNA <=> an N-substituted amino acid + polynucleotide  (intracellular)
   Genes: MetaCyc_GHCY_2397_MONOMER

781. MNXR63853_i
   polynucleotide <=> tRNA containing 5,6-dihydrouridine  (intracellular)
   Genes: MetaCyc_GHCY_2427_MONOMER or MetaCyc_GHCY_3247_MONOMER

782. MNXR62063_i, EC 2.3.2.12
   a peptidyl aminoacyl tRNA + polynucleotide <=> a peptidyl tRNA + alpha-aminoacyl-tRNA  (intracellular)
   Genes: MetaCyc_GHCY_609_MONOMER

783. MNXR62606_i, EC 3.1.1.29
   H2O + Asn-tRNA(Asn) <=> 2 H(+) + L-asparagine zwitterion + tRNA(Asn)  (intracellular)
   Genes: MetaCyc_GHCY_2397_MONOMER

784. beta-Lactamhydrolase, EC 3.5.2.6
   beta-lactam + H2O <=> a substituted β-amino acid  (intracellular)
   Genes: MetaCyc_GHCY_152_MONOMER or MetaCyc_GHCY_2582_MONOMER or MetaCyc_GHCY_2365_MONOMER
   KEGG R03743

785. MNXR62102_i, EC 2.5.1.17
   ATP + cob(I)yrinate a,c-diamide <=> adenosylcob(III)yrinate a,c-diamide + triphosphate(4-)  (intracellular)
   Genes: MetaCyc_GHCY_1520_MONOMER

786. MNXR2850_i, EC 5.3.1.12
   D-galacturonate <=> D-tagaturonate  (intracellular)
   Genes: MetaCyc_GHCY_3708_MONOMER

787. MNXR19648_i, EC 3.1.21.2
   an AP(apurinic or apyrimidinic) site created by glycosylic bond cleavage <=> AP site removed from DNA  (intracellular)
   Genes: MetaCyc_GHCY_621_MONOMER

788. MNXR22035_i, EC 4.2.2.24
   2-O-(4-deoxy-beta-L-threo-hex-4-enopyranuronosyl)-alpha-L-rhamnopyranose + α-D-galacturonate-[rhamnogalacturonan I oligosaccharide] <=> 4-deoxy-4,5-unsaturated D-galactopyranosyluronate-[rhamnogalacturonan I oligosaccharide]  (intracellular)
   Genes: MetaCyc_GHCY_3149_MONOMER

789. MNXR21966_i, EC 4.2.2.23
   H2O + a rhamnogalacturonan type I <=> 4-deoxy-4,5-unsaturated D-galactopyranosyluronate-[rhamnogalacturonan I oligosaccharide] + [rhamnogalacturonan I oligosaccharide]-α-L-rhamnose  (intracellular)
   Genes: MetaCyc_GHCY_3148_MONOMER

790. MNXR49868_i, EC 3.4.-.-
   peptidoglycan tripeptide, glycan chain 1 + peptidoglycan tetrapeptide, glycan chain 2 <=> peptidoglycan DAP-DAP crosslink + H2O  (intracellular)
   Genes: MetaCyc_GHCY_2653_MONOMER

791. RXN-14026
   CMP + H2O <=> cytidine + phosphate  (intracellular)

792. BIOMASS_REACTION
   glycine + L-tyrosine zwitterion + L-aspartate(1-) + L-lysinium(1+) + L-threonine zwitterion + L-isoleucine zwitterion + L-leucine zwitterion + L-valine zwitterion + L-argininium(1+) + L-asparagine zwitterion + glutamate(1-) + L-glutamine zwitterion + L-proline + L-histidine zwitterion + L-alanine zwitterion + L-serine + L-cysteine zwitterion + L-methionine zwitterion + L-phenylalanine + L-tryptophan zwitterion + AMP + GMP(3-) + CMP + UMP(2-) + dAMP + dGMP(2-) + dCMP(2-) + dTMP + glycogen + ATP => ADP + phosphate + biomass  (biomass)

793. MNXR36968_i, EC 4.2.2.10
   an oligosaccharide with 4-deoxy-6-O-methyl-α-D-galact-4-enuronate end + a pectin <=> a pectin  (intracellular)
   Genes: MetaCyc_GHCY_136_MONOMER

794. MNXR20818_i
   H(+) + methylglyoxal <=> methylglyoxal  (intracellular)

795. MNXR20825_i, EC 1.1.1.-
   methylglyoxal + a reduced cofactor F420 <=> (S)-lactaldehyde + an oxidized factor F420  (intracellular)
   Genes: MetaCyc_GHCY_1547_MONOMER

796. MNXR20019_i, EC 4.2.2.2
   a pectate <=> a pectate + a pectate oligosaccharide with 4-(4-deoxy-α-D-galact-4-enuronosyl)-D-galacturonate end  (intracellular)
   Genes: MetaCyc_GHCY_1704_MONOMER or MetaCyc_GHCY_1851_MONOMER or MetaCyc_GHCY_3199_MONOMER

797. MNXR63593_i, EC 1.11.1.7
   hydrogen peroxide + 2 Betanidin <=> betanidin quinone + 2 H2O + Betanidin  (intracellular)
   Genes: MetaCyc_GHCY_280_MONOMER or MetaCyc_GHCY_1983_MONOMER or MetaCyc_GHCY_3067_MONOMER

798. MNXR20759_i, EC 5.3.2.5
   H(+) + 5-(methylsulfanyl)-2,3-dioxopentyl phosphate(2-) <=> 5-(methylsulfanyl)-2,3-dioxopentyl phosphate(2-)  (intracellular)
   Genes: MetaCyc_GHCY_3850_MONOMER